One subsystem of EMBL GEMs Eubacterium oxidoreducens DSM 3217, a genome-scale metabolic model of Eubacterium oxidoreducens DSM 3217: 24 reactions and 17 genes.
The model file names no subsystems; reactions are grouped by the subsystem or pathway that their identifiers have in BiGG, VMH, KEGG or MetaCyc, so a group may be only a fragment of its pathway.

reaction | equation | compartment | EC | gene rule | PMID
4-aminobutyrate transaminase | 4-Aminobutanoate + 2-Oxoglutarate => L-Glutamate + Succinic semialdehyde | cytosol | 2.6.1.19 | WP_090174685.1 | -
N-acetylglutamate synthase | Acetyl-CoA + L-Glutamate => N-Acetyl-L-glutamate + CoA + H+ | cytosol | 2.3.1.1 | WP_090173256.1 | -
Acetylglutamate kinase | N-Acetyl-L-glutamate + ATP => N-Acetyl-L-glutamyl 5-phosphate + ADP | cytosol | 2.7.2.8 | WP_090173258.1 | -
N-acetyl-g-glutamyl-phosphate reductase | N-Acetyl-L-glutamate 5-semialdehyde + NADP+ + Phosphate <=> N-Acetyl-L-glutamyl 5-phosphate + H+ + NADPH | cytosol | 1.2.1.38 | WP_090173251.1 | -
Acetylornithine transaminase | N2-Acetyl-L-ornithine + 2-Oxoglutarate <=> N-Acetyl-L-glutamate 5-semialdehyde + L-Glutamate | cytosol | 2.6.1.11 | WP_090173260.1 | -
N-acetylornithine deacetylase | N-Acetyl-L-glutamate 5-semialdehyde + H2O => Acetate + L-Glutamate 5-semialdehyde | cytosol | - | WP_090173637.1 | -
L-glutamate 5-semialdehyde dehydratase (spontaneous) | L-Glutamate 5-semialdehyde => 1-Pyrroline-5-carboxylate + H+ + H2O | cytosol | - | none (spontaneous) | -
Pyrroline-5-carboxylate reductase | 1-Pyrroline-5-carboxylate + 2 H+ + NADPH => NADP+ + L-Proline | cytosol | 1.5.1.2 | WP_090173442.1 | -
Pyrroline-5-carboxylate reductase(nadh) | 1-Pyrroline-5-carboxylate + 2 H+ + NADH => NAD+ + L-Proline | cytosol | 1.5.99.8 | WP_090173442.1 | -
Glutamate 5-kinase | ATP + L-Glutamate => ADP + L-Glutamate 5-phosphate | cytosol | 2.7.2.11 | WP_090172333.1 | -
Glutamate-5-semialdehyde dehydrogenase | L-Glutamate 5-phosphate + H+ + NADPH => L-Glutamate 5-semialdehyde + NADP+ + Phosphate | cytosol | 1.2.1.41 | WP_090171623.1 | -
Acetylornithine deacetylase | N2-Acetyl-L-ornithine + H2O => Acetate + Ornithine | cytosol | 3.5.1.16 | WP_090173637.1 | -
Ornithine carbamoyltransferase | Carbamoyl phosphate + Ornithine <=> L-Citrulline + H+ + Phosphate | cytosol | 2.1.3.3 | WP_090170853.1 | -
Argininosuccinate synthase | L-Aspartate + ATP + L-Citrulline => AMP + N(omega)-(L-Arginino)succinate + H+ + Diphosphate | cytosol | 6.3.4.5 | WP_090173249.1 | -
Argininosuccinate lyase | N(omega)-(L-Arginino)succinate <=> L-Arginine + Fumarate | cytosol | 4.3.2.1 | WP_090172090.1 | -
Arginine decarboxylase | L-Arginine + H+ => Agmatine + CO2 | cytosol | 4.1.1.19 | WP_090170647.1 | -
Ornithine cyclodeaminase | Ornithine => Ammonium + L-Proline | cytosol | 4.3.1.12 | WP_090173457.1 | -
Ornithine Decarboxylase | H+ + Ornithine => CO2 + Putrescine | cytosol | 4.1.1.17 | WP_090170647.1 | -
Ornithine transaminase | 2-Oxoglutarate + Ornithine => L-Glutamate + L-Glutamate 5-semialdehyde | cytosol | 2.6.1.13 | WP_090173260.1 | -
Carbamoyl-phosphate synthase (glutamine-hydrolysing) | 2 ATP + L-Glutamine + H2O + Bicarbonate => 2 ADP + Carbamoyl phosphate + L-Glutamate + 2 H+ + Phosphate | cytosol | 6.3.5.5 | WP_090173500.1 and WP_090173502.1 | -
5-methylthioribose kinase | 5-Methylthio-D-ribose + ATP => ADP + H+ + 5-Methylthio-5-deoxy-D-ribose 1-phosphate | cytosol | 2.7.1.100 | - | -
5-methylthioribose-1-phosphate isomerase | 5-Methylthio-5-deoxy-D-ribose 1-phosphate <=> 5-Methylthio-5-deoxy-D-ribulose 1-phosphate | cytosol | 5.3.1.23 | WP_090171677.1 | -
5-Methylthio-5-deoxy-D-ribulose 1-phosphate dehydratase | 5-Methylthio-5-deoxy-D-ribulose 1-phosphate => H2O + 2,3-diketo-5-methylthio-1-phosphopentane | cytosol | 4.2.1.109 | - | -
2,3-diketo-5-methylthio-1-phosphopentane degradation reaction | 3 H2O + 2 NAD+ + 2,3-diketo-5-methylthio-1-phosphopentane => Formate + 4 H+ + 2 NADH + Phosphate + 2-keto-4-methylthiobutyrate | cytosol | - | - | -

Genes: WP_090174685.1, WP_090173258.1, WP_090173256.1, WP_090173637.1, WP_090173260.1, WP_090173251.1, WP_090170647.1, WP_090172090.1, WP_090173249.1, WP_090173500.1, WP_090173502.1, WP_090171623.1, WP_090172333.1, WP_090171677.1, WP_090170853.1, WP_090173457.1, WP_090173442.1

Subsystem: Arginine and proline metabolism